One subsystem of SRR9205603.asm1 (Gibbons-Lab/2021_microbiome_course_data), a genome-scale metabolic model of an organism or community that the file does not name: 19 reactions and 24 genes.
The model file names no subsystems; reactions are grouped by the subsystem or pathway that their identifiers have in BiGG, VMH, KEGG or MetaCyc, so a group may be only a fragment of its pathway.

1. AADb
   Acetate + ATP ⇌ Acetyl-adenylate + Diphosphate  (cytosol)
   Genes: k141_111_193

2. AADa
   Acetyl-adenylate + CoA ⇌ Acetyl-CoA + AMP  (cytosol)
   Genes: k141_111_193

3. Acetaldehyde dehydrogenase (acetylating), EC 1.2.1.10
   Acetaldehyde + CoA + NAD+ ⇌ Acetyl-CoA + H+ + NADH  (cytosol)
   Genes: k141_111_206 or k141_78_113
   Rhea 23288, 23289; KEGG R00228; MetaNetX MNXR95210

4. Phosphotransacetylase, EC 2.3.1.8
   Acetyl-CoA + Phosphate ⇌ Acetyl phosphate + CoA  (cytosol)
   Genes: k141_111_48 or k141_51_93
   Rhea 19521, 19522; KEGG R00230; MetaNetX MNXR103319

5. Acetate kinase, EC 2.7.2.1, 2.7.2.15
   Acetate + ATP ⇌ Acetyl phosphate + ADP  (cytosol)
   Genes: k141_111_49 or k141_157_13
   Rhea 11352, 11353; KEGG R00315; MetaNetX MNXR95269

6. Succinyl-CoA:acetate CoA transferase, EC 2.8.3.18
   Acetate + Succinyl-CoA ⇌ Acetyl-CoA + Succinate  (cytosol)
   Genes: k141_76_25
   Rhea 35711, 35712; KEGG R10343; MetaNetX MNXR104636

7. 2-alpha-Hydroxyethylthiamine diphosphate lipoamide
   Hydroxy ethyl Thiamin diphosphate + Lipoamide ⇌ S-Acetyldihydrolipoamide + Thiamine diphosphate  (cytosol)
   Genes: k141_59_115

8. Acetyl-CoA synthetase, EC 6.2.1.1
   Acetate + ATP + CoA → Acetyl-CoA + AMP + Diphosphate  (cytosol)
   Genes: k141_111_193
   Rhea 23176, 23177; KEGG R00235; MetaNetX MNXR95413

9. Aldose reductase (acetol)
   Acetol cytosol + H+ + NADPH → (S)-Propane-1,2-diol + NADP+  (cytosol)
   Genes: k141_155_26
   MetaNetX MNXR95789

10. Sodium transport out via ABC system, EC 3.6.3.15, 3.6.3.7
   ATP [cytosol] + H2O [cytosol] + Sodium [cytosol] → ADP [cytosol] + H+ [cytosol] + Sodium [extracellular space] + Phosphate [cytosol]
   Genes: k141_141_336 or (k141_22_3 and k141_22_4)
   Rhea 14633, 14634; MetaNetX MNXR101802

11. Oxaloacetate decarboxylase, EC 1.1.1.38, 1.1.1.40, 4.1.1.3
   H+ + Oxaloacetate → CO2 + Pyruvate  (cytosol)
   Genes: k141_51_93 or k141_54_2
   Rhea 15641, 15642; KEGG R00217; MetaNetX MNXR102097

12. D-lactate dehydrogenase, EC 1.1.1.28
   D-Lactate + NAD+ ⇌ H+ + NADH + Pyruvate  (cytosol)
   Genes: k141_78_59
   Rhea 16369, 16370; KEGG R00704; MetaNetX MNXR101037

13. Pyruvate formate lyase, EC 2.3.1.54
   CoA + Pyruvate → Acetyl-CoA + Formate  (cytosol)
   Genes: k141_141_192 or k141_92_21 or (k141_92_20 and k141_92_21)
   Rhea 11844, 11845; KEGG R00212; MetaNetX MNXR102514

14. Pyruvate flavodoxin oxidoreductase, EC 1.2.7.-, 1.2.7.1
   CoA + Flavodoxin (oxidized) - obsolete + H+ + Pyruvate → Acetyl-CoA + CO2 + Flavodoxin (reduced) - obsolete  (cytosol)
   Genes: k141_88_5 or (k141_39_32 and k141_88_5)
   KEGG R10866; MetaNetX MNXR102515

15. Oxaloacetate decarboxylase sodium pump
   H+ [cytosol] + 2 Sodium [cytosol] + Oxaloacetate [cytosol] → CO2 [cytosol] + 2 Sodium [periplasm] + Pyruvate [cytosol]
   Genes: k141_54_2
   MetaNetX MNXR102098

16. Alcohol dehydrogenase  reverse rxn  acetaldehyde   ethanol, EC 1.1.1.1, 1.1.1.71
   Acetaldehyde + H+ + NADH ⇌ Ethanol + NAD+  (cytosol)
   Genes: k141_111_206 or k141_137_179 or k141_21_117
   Rhea 25290, 25291; KEGG R00754; MetaNetX MNXR95725

17. Alcohol dehydrogenase (ethanol), EC 1.1.1.1, 1.1.1.71
   Ethanol + NAD+ ⇌ Acetaldehyde + H+ + NADH  (cytosol)
   Genes: k141_111_206 or k141_137_179 or k141_21_117 or k141_78_113
   Rhea 25290, 25291; KEGG R00754; MetaNetX MNXR95725

18. MLG
   Reduced glutathione + H+ + Methylglyoxal → S-lactoyl-glutathione  (cytosol)
   Genes: k141_78_54

19. SLGH
   H2O + S-lactoyl-glutathione → Reduced glutathione + 2 H+ + D-Lactate  (cytosol)
   Genes: k141_141_320

Genes: k141_111_193, k141_111_206, k141_78_113, k141_111_49, k141_157_13, k141_59_115, k141_137_179, k141_21_117, k141_155_26, k141_78_59, k141_78_54, k141_141_336, k141_22_3, k141_22_4, k141_51_93, k141_54_2, k141_141_192, k141_92_21, k141_92_20, k141_88_5, k141_39_32, k141_111_48, k141_141_320, k141_76_25

Subsystem: Pyruvate metabolism